One subsystem of AGORA2 Salmonella enterica subsp enterica serovar Agona str 57 A 08, a genome-scale metabolic model of Salmonella enterica subsp enterica serovar Agona str 57 A 08, version 2.01: 131 reactions and 10 genes.

1. 2-methylpropionyl-ACPmalonyl-[acyl-carrier-protein] C-acyltransferase (decarboxylating), EC 2.3.1.41
   2-methylpropionyl-ACP,isobutyryl-ACP + H+ + Malonyl-[acyl-carrier protein] -> 4-methyl-3-oxo-pentanoyl-ACP + acyl carrier protein + CO2  (cytosol)
   Genes: SA57_RS09505 and SA57_RS09485

2. 4-methyl-3-oxo-pentanoyl-ACPNADP+ oxidoreductase, EC 1.1.1.100
   4-methyl-3-oxo-pentanoyl-ACP + H+ + NADPH <-> 4-methyl-3-hydroxy-pentanoyl-ACP + NADP+  (cytosol)
   Genes: SA57_RS09495

3. 3-methylbutanoyl-ACPmalonyl-[acyl-carrier-protein] C-acyltransferase (decarboxylating), EC 2.3.1.41
   3-methylbutanoyl-ACP,isovaleryl-ACP + H+ + Malonyl-[acyl-carrier protein] -> 5-methyl-3-oxo-hexanoyl-ACP + acyl carrier protein + CO2  (cytosol)
   Genes: SA57_RS09505 and SA57_RS09485

4. 5-methyl-3-oxo-hexanoyl-ACPNADP+ oxidoreductase, EC 1.1.1.100
   5-methyl-3-oxo-hexanoyl-ACP + H+ + NADPH <-> 5-methyl-3-hydroxy-hexanoyl-ACP + NADP+  (cytosol)
   Genes: SA57_RS09495

5. 5-methyl-3-hydroxy-hexanoyl-ACP hydro-lyase, EC 4.2.1.59
   5-methyl-3-hydroxy-hexanoyl-ACP -> 5-methyl-trans-hex-2-enoyl-ACP + H2O  (cytosol)

6. 5-methyl-trans-hex-2-enoyl-ACPNAD+ oxidoreductase (A-specific), EC 1.3.1.9
   5-methyl-trans-hex-2-enoyl-ACP + H+ + NADH -> 5-methyl-hexanoyl-ACP + NAD+  (cytosol)
   Genes: SA57_RS16015

7. 5-methyl-hexanoyl-ACPmalonyl-[acyl-carrier-protein] C-acyltransferase (decarboxylating), EC 2.3.1.41
   5-methyl-hexanoyl-ACP + H+ + Malonyl-[acyl-carrier protein] -> 7-methyl-3-oxo-octanoyl-ACP + acyl carrier protein + CO2  (cytosol)
   Genes: SA57_RS09505 and SA57_RS09485

8. 7-methyl-3-oxo-octanoyl-ACPNADP+ oxidoreductase, EC 1.1.1.100
   7-methyl-3-oxo-octanoyl-ACP + H+ + NADPH <-> 7-methyl-3-hydroxy-octanoyl-ACP + NADP+  (cytosol)
   Genes: SA57_RS09495

9. 7-methyl-3-hydroxy-octanoyl-ACP hydro-lyase, EC 4.2.1.59
   7-methyl-3-hydroxy-octanoyl-ACP -> 7-methyl-trans-oct-2-enoyl-ACP + H2O  (cytosol)

10. 7-methyl-trans-oct-2-enoyl-ACPNAD+ oxidoreductase (A-specific), EC 1.3.1.9
   7-methyl-trans-oct-2-enoyl-ACP + H+ + NADH -> 7-methyl-octanoyl-ACP + NAD+  (cytosol)
   Genes: SA57_RS16015

11. 7-methyl-octanoyl-ACPmalonyl-[acyl-carrier-protein] C-acyltransferase (decarboxylating), EC 2.3.1.41
   7-methyl-octanoyl-ACP + H+ + Malonyl-[acyl-carrier protein] -> 9-methyl-3-oxo-decanoyl-ACP + acyl carrier protein + CO2  (cytosol)
   Genes: SA57_RS09485 and SA57_RS09505

12. 9-methyl-3-oxo-decanoyl-ACPNADP+ oxidoreductase, EC 1.1.1.100
   9-methyl-3-oxo-decanoyl-ACP + H+ + NADPH <-> 9-methyl-3-hydroxy-decanoyl-ACP + NADP+  (cytosol)
   Genes: SA57_RS09495

13. 9-methyl-3-hydroxy-decanoyl-ACP hydro-lyase, EC 4.2.1.59
   9-methyl-3-hydroxy-decanoyl-ACP -> 9-methyl-trans-dec-2-enoyl-ACP + H2O  (cytosol)

14. 9-methyl-trans-dec-2-enoyl-ACPNAD+ oxidoreductase (A-specific), EC 1.3.1.9
   9-methyl-trans-dec-2-enoyl-ACP + H+ + NADH -> 9-methyl-decanoyl-ACP + NAD+  (cytosol)
   Genes: SA57_RS16015

15. 9-methyl-decanoyl-ACPmalonyl-[acyl-carrier-protein] C-acyltransferase (decarboxylating), EC 2.3.1.41
   9-methyl-decanoyl-ACP + H+ + Malonyl-[acyl-carrier protein] -> 11-methyl-3-oxo-dodecanoyl-ACP + acyl carrier protein + CO2  (cytosol)
   Genes: SA57_RS09485 and SA57_RS09505

16. 11-methyl-3-oxo-dodecanoyl-ACPNADP+ oxidoreductase, EC 1.1.1.100
   11-methyl-3-oxo-dodecanoyl-ACP + H+ + NADPH <-> 11-methyl-3-hydroxy-dodecanoyl-ACP + NADP+  (cytosol)
   Genes: SA57_RS09495

17. 11-methyl-3-hydroxy-dodecanoyl-ACP hydro-lyase, EC 4.2.1.59
   11-methyl-3-hydroxy-dodecanoyl-ACP -> 11-methyl-trans-dodec-2-enoyl-ACP + H2O  (cytosol)

18. 11-methyl-trans-dodec-2-enoyl-ACPNAD+ oxidoreductase (A-specific), EC 1.3.1.9
   11-methyl-trans-dodec-2-enoyl-ACP + H+ + NADH -> 11-methyl-dodecanoyl-ACP + NAD+  (cytosol)
   Genes: SA57_RS16015

19. 11-methyl-dodecanoyl-ACPmalonyl-[acyl-carrier-protein] C-acyltransferase (decarboxylating), EC 2.3.1.41
   11-methyl-dodecanoyl-ACP + H+ + Malonyl-[acyl-carrier protein] -> 13-methyl-3-oxo-tetra-decanoyl-ACP + acyl carrier protein + CO2  (cytosol)
   Genes: SA57_RS09485 and SA57_RS09505

20. 13-methyl-3-oxo-tetra-decanoyl-ACPNADP+ oxidoreductase, EC 1.1.1.100
   13-methyl-3-oxo-tetra-decanoyl-ACP + H+ + NADPH <-> 13-methyl-3-hydroxy-tetra-decanoyl-ACP + NADP+  (cytosol)
   Genes: SA57_RS09495

21. 13-methyl-3-hydroxy-tetra-decanoyl-ACP hydro-lyase, EC 4.2.1.59
   13-methyl-3-hydroxy-tetra-decanoyl-ACP -> 13-methyl-trans-tetra-dec-2-enoyl-ACP + H2O  (cytosol)

22. 13-methyl-trans-tetra-dec-2-enoyl-ACPNAD+ oxidoreductase (A-specific), EC 1.3.1.9
   13-methyl-trans-tetra-dec-2-enoyl-ACP + H+ + NADH -> 13-methyl-tetra-decanoyl-ACP + NAD+  (cytosol)
   Genes: SA57_RS16015

23. 13-methyl-tetra-decanoyl-ACPmalonyl-[acyl-carrier-protein] C-acyltransferase (decarboxylating), EC 2.3.1.41
   13-methyl-tetra-decanoyl-ACP + H+ + Malonyl-[acyl-carrier protein] -> 15-methyl-3-oxo-hexa-decanoyl-ACP + acyl carrier protein + CO2  (cytosol)
   Genes: SA57_RS09505 and SA57_RS09485

24. 15-methyl-3-oxo-hexa-decanoyl-ACPNADP+ oxidoreductase, EC 1.1.1.100
   15-methyl-3-oxo-hexa-decanoyl-ACP + H+ + NADPH <-> 15-methyl-3-hydroxy-hexa-decanoyl-ACP + NADP+  (cytosol)
   Genes: SA57_RS09495

25. 15-methyl-3-hydroxy-hexa-decanoyl-ACP hydro-lyase, EC 4.2.1.59
   15-methyl-3-hydroxy-hexa-decanoyl-ACP -> 15-methyl-trans-hexa-dec-2-enoyl-ACP + H2O  (cytosol)

26. 15-methyl-trans-hexa-dec-2-enoyl-ACPNAD+ oxidoreductase (A-specific), EC 1.3.1.9
   15-methyl-trans-hexa-dec-2-enoyl-ACP + H+ + NADH -> 15-methyl-hexa-decanoyl-ACP + NAD+  (cytosol)
   Genes: SA57_RS16015

27. 4-methyl-3-oxo-hexanoyl-ACPmalonyl-[acyl-carrier-protein] C-acyltransferase (decarboxylating), EC 2.3.1.41
   2-methylbutanoyl-ACP,2-methylbutyryl-ACP + H+ + Malonyl-[acyl-carrier protein] -> 4-methyl-3-oxo-hexanoyl-ACP + acyl carrier protein + CO2  (cytosol)
   Genes: SA57_RS09505 and SA57_RS09485

28. 4-methyl-3-oxo-hexanoyl-ACPNADP+ oxidoreductase, EC 1.1.1.100
   4-methyl-3-oxo-hexanoyl-ACP + H+ + NADPH <-> 4-methyl-3-hydroxy-hexanoyl-ACP + NADP+  (cytosol)
   Genes: SA57_RS09495

29. 4-methyl-3-hydroxy-hexanoyl-ACP hydro-lyase, EC 4.2.1.59
   4-methyl-3-hydroxy-hexanoyl-ACP -> 4-methyl-trans-hex-2-enoyl-ACP + H2O  (cytosol)

30. 4-methyl-trans-hex-2-enoyl-ACPNAD+ oxidoreductase (A-specific), EC 1.3.1.9
   4-methyl-trans-hex-2-enoyl-ACP + H+ + NADH -> 4-methyl-hexanoyl-ACP + NAD+  (cytosol)
   Genes: SA57_RS16015

31. 4-methyl-hexanoyl-ACPmalonyl-[acyl-carrier-protein] C-acyltransferase (decarboxylating), EC 2.3.1.41
   4-methyl-hexanoyl-ACP + H+ + Malonyl-[acyl-carrier protein] -> 6-methyl-3-oxo-octanoyl-ACP + acyl carrier protein + CO2  (cytosol)
   Genes: SA57_RS09505 and SA57_RS09485

32. 6-methyl-3-oxo-octanoyl-ACPNADP+ oxidoreductase, EC 1.1.1.100
   6-methyl-3-oxo-octanoyl-ACP + H+ + NADPH <-> 6-methyl-3-hydroxy-octanoyl-ACP + NADP+  (cytosol)
   Genes: SA57_RS09495

33. 6-methyl-3-hydroxy-octanoyl-ACP hydro-lyase, EC 4.2.1.59
   6-methyl-3-hydroxy-octanoyl-ACP -> 6-methyl-trans-oct-2-enoyl-ACP + H2O  (cytosol)

34. 6-methyl-trans-oct-2-enoyl-ACPNAD+ oxidoreductase (A-specific), EC 1.3.1.9
   6-methyl-trans-oct-2-enoyl-ACP + H+ + NADH -> 6-methyl-octanoyl-ACP + NAD+  (cytosol)
   Genes: SA57_RS16015

35. 6-methyl-octanoyl-ACPmalonyl-[acyl-carrier-protein] C-acyltransferase (decarboxylating), EC 2.3.1.41
   6-methyl-octanoyl-ACP + H+ + Malonyl-[acyl-carrier protein] -> 8-methyl-3-oxo-decanoyl-ACP + acyl carrier protein + CO2  (cytosol)
   Genes: SA57_RS09485 and SA57_RS09505

36. 8-methyl-3-oxo-decanoyl-ACPNADP+ oxidoreductase, EC 1.1.1.100
   8-methyl-3-oxo-decanoyl-ACP + H+ + NADPH <-> 8-methyl-3-hydroxy-decanoyl-ACP + NADP+  (cytosol)
   Genes: SA57_RS09495

37. 8-methyl-3-hydroxy-decanoyl-ACP hydro-lyase, EC 4.2.1.59
   8-methyl-3-hydroxy-decanoyl-ACP -> 8-methyl-trans-dec-2-enoyl-ACP + H2O  (cytosol)

38. 8-methyl-trans-dec-2-enoyl-ACPNAD+ oxidoreductase (A-specific), EC 1.3.1.9
   8-methyl-trans-dec-2-enoyl-ACP + H+ + NADH -> 8-methyl-decanoyl-ACP + NAD+  (cytosol)
   Genes: SA57_RS16015

39. 8-methyl-decanoyl-ACPmalonyl-[acyl-carrier-protein] C-acyltransferase (decarboxylating), EC 2.3.1.41
   8-methyl-decanoyl-ACP + H+ + Malonyl-[acyl-carrier protein] -> 10-methyl-3-oxo-dodecanoyl-ACP + acyl carrier protein + CO2  (cytosol)
   Genes: SA57_RS09485 and SA57_RS09505

40. 10-methyl-3-oxo-dodecanoyl-ACPNADP+ oxidoreductase, EC 1.1.1.100
   10-methyl-3-oxo-dodecanoyl-ACP + H+ + NADPH <-> 10-methyl-3-hydroxy-dodecanoyl-ACP + NADP+  (cytosol)
   Genes: SA57_RS09495

41. 10-methyl-3-hydroxy-dodecanoyl-ACP hydro-lyase, EC 4.2.1.59
   10-methyl-3-hydroxy-dodecanoyl-ACP -> 10-methyl-trans-dodec-2-enoyl-ACP + H2O  (cytosol)

42. 10-methyl-trans-dodec-2-enoyl-ACPNAD+ oxidoreductase (A-specific), EC 1.3.1.9
   10-methyl-trans-dodec-2-enoyl-ACP + H+ + NADH -> 10-methyl-dodecanoyl-ACP + NAD+  (cytosol)
   Genes: SA57_RS16015

43. 10-methyl-dodecanoyl-ACPmalonyl-[acyl-carrier-protein] C-acyltransferase (decarboxylating), EC 2.3.1.41
   10-methyl-dodecanoyl-ACP + H+ + Malonyl-[acyl-carrier protein] -> 12-methyl-3-oxo-tetra-decanoyl-ACP + acyl carrier protein + CO2  (cytosol)
   Genes: SA57_RS09505 and SA57_RS09485

44. 12-methyl-3-oxo-tetra-decanoyl-ACPNADP+ oxidoreductase, EC 1.1.1.100
   12-methyl-3-oxo-tetra-decanoyl-ACP + H+ + NADPH <-> 12-methyl-3-hydroxy-tetra-decanoyl-ACP + NADP+  (cytosol)
   Genes: SA57_RS09495

45. 12-methyl-3-hydroxy-tetra-decanoyl-ACP hydro-lyase, EC 4.2.1.59
   12-methyl-3-hydroxy-tetra-decanoyl-ACP -> 12-methyl-trans-tetra-dec-2-enoyl-ACP + H2O  (cytosol)

46. 12-methyl-trans-tetra-dec-2-enoyl-ACPNAD+ oxidoreductase (A-specific), EC 1.3.1.9
   12-methyl-trans-tetra-dec-2-enoyl-ACP + H+ + NADH -> 12-methyl-tetra-decanoyl-ACP + NAD+  (cytosol)
   Genes: SA57_RS16015

47. 12-methyl-tetra-decanoyl-ACPmalonyl-[acyl-carrier-protein] C-acyltransferase (decarboxylating), EC 2.3.1.41
   12-methyl-tetra-decanoyl-ACP + H+ + Malonyl-[acyl-carrier protein] -> 14-methyl-3-oxo-hexa-decanoyl-ACP + acyl carrier protein + CO2  (cytosol)
   Genes: SA57_RS09505 and SA57_RS09485

48. 14-methyl-3-oxo-hexa-decanoyl-ACPNADP+ oxidoreductase, EC 1.1.1.100
   14-methyl-3-oxo-hexa-decanoyl-ACP + H+ + NADPH <-> 14-methyl-3-hydroxy-hexa-decanoyl-ACP + NADP+  (cytosol)
   Genes: SA57_RS09495

49. 14-methyl-3-hydroxy-hexa-decanoyl-ACP hydro-lyase, EC 4.2.1.59
   14-methyl-3-hydroxy-hexa-decanoyl-ACP -> 14-methyl-trans-hexa-dec-2-enoyl-ACP + H2O  (cytosol)

50. 14-methyl-trans-hexa-dec-2-enoyl-ACPNAD+ oxidoreductase (A-specific), EC 1.3.1.9
   14-methyl-trans-hexa-dec-2-enoyl-ACP + H+ + NADH -> 14-methyl-hexa-decanoyl-ACP + NAD+  (cytosol)
   Genes: SA57_RS16015

51. 10-methyl-trans-undec-2-enoyl-ACPNAD+ oxidoreductase (A-specific), EC 1.3.1.9
   10-methyl-trans-undec-2-enoyl-ACP + H+ + NADH -> 10-methyl-undecanoyl-ACP + NAD+  (cytosol)
   Genes: SA57_RS16015

52. 10-methyl-undecanoyl-ACPmalonyl-[acyl-carrier-protein] C-acyltransferase (decarboxylating), EC 2.3.1.41
   10-methyl-undecanoyl-ACP + H+ + Malonyl-[acyl-carrier protein] -> 12-methyl-3-oxo-tridecanoyl-ACP + acyl carrier protein + CO2  (cytosol)
   Genes: SA57_RS09485 and SA57_RS09505

53. 12-methyl-3-oxo-tridecanoyl-ACPNADP+ oxidoreductase, EC 1.1.1.100
   12-methyl-3-oxo-tridecanoyl-ACP + H+ + NADPH <-> 12-methyl-3-hydroxy-tridecanoyl-ACP + NADP+  (cytosol)
   Genes: SA57_RS09495

54. 12-methyl-trans-tridec-2-enoyl-ACPNAD+ oxidoreductase (A-specific), EC 1.3.1.9
   12-methyl-trans-tridec-2-enoyl-ACP + H+ + NADH -> 12-methyl-tridecanoyl-ACP + NAD+  (cytosol)
   Genes: SA57_RS16015

55. 12-methyl-tridecanoyl-ACPmalonyl-[acyl-carrier-protein] C-acyltransferase (decarboxylating), EC 2.3.1.41
   12-methyl-tridecanoyl-ACP + H+ + Malonyl-[acyl-carrier protein] -> 14-methyl-3-oxo-pentadecanoyl-ACP + acyl carrier protein + CO2  (cytosol)
   Genes: SA57_RS09485 and SA57_RS09505

56. 14-methyl-3-oxo-pentadecanoyl-ACPNADP+ oxidoreductase, EC 1.1.1.100
   14-methyl-3-oxo-pentadecanoyl-ACP + H+ + NADPH <-> 14-methyl-3-hydroxy-pentadecanoyl-ACP + NADP+  (cytosol)
   Genes: SA57_RS09495

57. 14-methyl-trans-pentadec-2-enoyl-ACPNAD+ oxidoreductase (A-specific), EC 1.3.1.9
   14-methyl-trans-pentadec-2-enoyl-ACP + H+ + NADH -> 14-methyl-pentadecanoyl-ACP + NAD+  (cytosol)
   Genes: SA57_RS16015

58. 4-methyl-trans-pent-2-enoyl-ACPNAD+ oxidoreductase (A-specific), EC 1.3.1.9
   4-methyl-trans-pent-2-enoyl-ACP + H+ + NADH -> 4-methyl-pentanoyl-ACP + NAD+  (cytosol)
   Genes: SA57_RS16015

59. 4-methyl-pentanoyl-ACPmalonyl-[acyl-carrier-protein] C-acyltransferase (decarboxylating), EC 2.3.1.41
   4-methyl-pentanoyl-ACP + H+ + Malonyl-[acyl-carrier protein] -> 6-methyl-3-oxo-heptanoyl-ACP + acyl carrier protein + CO2  (cytosol)
   Genes: SA57_RS09505 and SA57_RS09485

60. 6-methyl-3-oxo-heptanoyl-ACPNADP+ oxidoreductase, EC 1.1.1.100
   6-methyl-3-oxo-heptanoyl-ACP + H+ + NADPH <-> 6-methyl-3-hydroxy-heptanoyl-ACP + NADP+  (cytosol)
   Genes: SA57_RS09495

61. 6-methyl-trans-hept-2-enoyl-ACPNAD+ oxidoreductase (A-specific), EC 1.3.1.9
   6-methyl-trans-hept-2-enoyl-ACP + H+ + NADH -> 6-methyl-heptanoyl-ACP + NAD+  (cytosol)
   Genes: SA57_RS16015

62. 6-methyl-heptanoyl-ACPmalonyl-[acyl-carrier-protein] C-acyltransferase (decarboxylating), EC 2.3.1.41
   6-methyl-heptanoyl-ACP + H+ + Malonyl-[acyl-carrier protein] -> 8-methyl-3-oxo-nonanoyl-ACP + acyl carrier protein + CO2  (cytosol)
   Genes: SA57_RS09505 and SA57_RS09485

63. 8-methyl-3-oxo-nonanoyl-ACPNADP+ oxidoreductase, EC 1.1.1.100
   8-methyl-3-oxo-nonanoyl-ACP + H+ + NADPH <-> 8-methyl-3-hydroxy-nonanoyl-ACP + NADP+  (cytosol)
   Genes: SA57_RS09495

64. 8-methyl-trans-non-2-enoyl-ACPNAD+ oxidoreductase (A-specific), EC 1.3.1.9
   8-methyl-trans-non-2-enoyl-ACP + H+ + NADH -> 8-methyl-nonanoyl-ACP + NAD+  (cytosol)
   Genes: SA57_RS16015

65. 8-methyl-nonanoyl-ACPmalonyl-[acyl-carrier-protein] C-acyltransferase (decarboxylating), EC 2.3.1.41
   8-methyl-nonanoyl-ACP + H+ + Malonyl-[acyl-carrier protein] -> 10-methyl-3-oxo-undecanoyl-ACP + acyl carrier protein + CO2  (cytosol)
   Genes: SA57_RS09505 and SA57_RS09485

66. 10-methyl-3-oxo-undecanoyl-ACPNADP+ oxidoreductase, EC 1.1.1.100
   10-methyl-3-oxo-undecanoyl-ACP + H+ + NADPH <-> 10-methyl-3-hydroxy-undecanoyl-ACP + NADP+  (cytosol)
   Genes: SA57_RS09495

67. 3-hydroxyacyl-CoA dehydratase (3-hydroxyisobutyryl-CoA), EC 4.2.1.17
   2-Methylprop-2-enoyl-CoA + H2O -> (S)-3-Hydroxyisobutyryl-CoA  (cytosol)
   Genes: SA57_RS02140

68. 2-Methylprop-2-enoyl-CoA (2-Methylbut-2-enoyl-CoA), EC 4.2.1.17
   2-methylcrotonoyl-CoA(4-) + H2O <-> (2S,3S)-3-hydroxy-2-methylbutanoyl-CoA(4-)  (cytosol)
   Genes: SA57_RS02140

69. 3-hydroxyacyl-CoA dehydrogenase (2-Methylacetoacetyl-CoA), EC 1.1.1.35
   (2S,3S)-3-hydroxy-2-methylbutanoyl-CoA(4-) + NAD+ <-> 2-methylacetoacetyl-CoA(4-) + H+ + NADH  (cytosol)
   Genes: (unknown gene and SA57_RS02140) or SA57_RS02140

70. Fatty-Acid- Coenzyme A Ligase (Tetradecanoate), EC 6.2.1.3
   ATP + CoA + tetradecanoate (n-C14:0) -> AMP + Diphosphate + Tetradecanoyl-CoA (n-C14:0CoA)  (cytosol)
   Genes: WP_001532413.1 or SA57_RS19475

71. C160 Fatty Acid Activation, EC 6.2.1.3
   ATP + CoA + Hexadecanoate (n-C16:0) -> AMP + Palmitoyl-CoA (n-C16:0CoA) + Diphosphate  (cytosol)
   Genes: SA57_RS19475 or WP_001532413.1

72. Fatty-Acid- Coenzyme A Ligase (Hexadecenoate)
   ATP + CoA + Hexadecenoate (n-C16:1) <-> AMP + Hexadecenoyl-CoA (n-C16:1CoA) + Diphosphate  (cytosol)
   Genes: WP_001532413.1 or SA57_RS19475

73. C180 Fatty Acid Activation, EC 6.2.1.3
   ATP + CoA + octadecanoate (n-C18:0) -> AMP + Diphosphate + Stearoyl-CoA (n-C18:0CoA)  (cytosol)
   Genes: SA57_RS19475 or WP_001532413.1

74. C181 Fatty Acid Activation, EC 6.2.1.3
   ATP + CoA + octadecenoate (n-C18:1) -> AMP + Octadecenoyl-CoA (n-C18:1CoA) + Diphosphate  (cytosol)
   Genes: WP_001532413.1 or SA57_RS19475

75. fatty-acid--CoA ligase (ANTEISO15), EC 6.2.1.3
   ATP + CoA + Fatty acid (Anteiso-C15:0) <-> fa4coa,Anteiso-C15:0 CoA Anteisopentadecanoyl-CoA + AMP + Diphosphate  (cytosol)
   Genes: SA57_RS19475 or WP_001532413.1

76. fatty-acid--CoA ligase (ANTEISO17), EC 6.2.1.3
   ATP + CoA + Fatty acid (Anteiso-C17:0) <-> fa12coa,Anteiso-C17:0 CoA Anteisoheptadecanoyl-CoA + AMP + Diphosphate  (cytosol)
   Genes: SA57_RS19475 or WP_001532413.1

77. fatty-acid--CoA ligase (ISO14), EC 6.2.1.3
   ATP + CoA + Fatty acid (Iso-C14:0) <-> AMP + fa1coa,Iso-C14:0 CoA Isotetradecanoyl-CoA + Diphosphate  (cytosol)
   Genes: WP_001532413.1 or SA57_RS19475

78. fatty-acid--CoA ligase (ISO15), EC 6.2.1.3
   ATP + CoA + Fatty acid (Iso-C15:0) <-> AMP + fa3coa,Iso-C15:0 CoA Isopentadecanoyl-CoA + Diphosphate  (cytosol)
   Genes: SA57_RS19475 or WP_001532413.1

79. fatty-acid--CoA ligase (ISO16), EC 6.2.1.3
   ATP + CoA + Fatty acid (iso-C16:0) <-> AMP + fa6coa,Iso-C16:0 CoA Isohexadecanoyl-CoA + Diphosphate  (cytosol)
   Genes: SA57_RS19475 or WP_001532413.1

80. fatty-acid--CoA ligase (ISO17), EC 6.2.1.3
   ATP + CoA + Fatty acid (Iso-C17:0) <-> AMP + fa11coa, Iso-C17:0 CoA Isoheptadecanoyl-CoA + Diphosphate  (cytosol)
   Genes: SA57_RS19475 or WP_001532413.1

81. 3-hydroxyacyl-CoA dehydrogenase (acetoacetyl-CoA), EC 1.1.1.35
   Acetoacetyl-CoA + H+ + NADH <-> (S)-3-hydroxybutanoyl-CoA(4-) + NAD+  (cytosol)
   Genes: (unknown gene and SA57_RS02140) or SA57_RS02140

82. 3-hydroxyacyl-CoA dehydratase (3-hydroxybutanoyl-CoA), EC 4.2.1.17
   (S)-3-hydroxybutanoyl-CoA(4-) <-> crotonoyl-CoA(4-) + H2O  (cytosol)
   Genes: SA57_RS02140

83. 3-hydroxyacyl-CoA dehydrogenase (3-oxohexanoyl-CoA), EC 1.1.1.35
   3-Oxohexanoyl-CoA + H+ + NADH <-> (S)-3-Hydroxyhexanoyl-CoA + NAD+  (cytosol)
   Genes: (SA57_RS02140 and unknown gene) or SA57_RS02140

84. 3-hydroxyacyl-CoA dehydrogenase (3-oxooctanoyl-CoA), EC 1.1.1.35
   3-Oxooctanoyl-CoA + H+ + NADH <-> (S)-3-Hydroxyoctanoyl-CoA + NAD+  (cytosol)
   Genes: (unknown gene and SA57_RS02140) or SA57_RS02140

85. 3-hydroxyacyl-CoA dehydratase (3-hydroxyoctanoyl-CoA), EC 4.2.1.17
   (S)-3-Hydroxyoctanoyl-CoA <-> H2O + trans-Oct-2-enoyl-CoA  (cytosol)
   Genes: SA57_RS02140

86. 3-hydroxyacyl-CoA dehydrogenase (3-oxodecanoyl-CoA), EC 1.1.1.35
   3-Oxodecanoyl-CoA + H+ + NADH <-> (S)-3-Hydroxydecanoyl-CoA + NAD+  (cytosol)
   Genes: (unknown gene and SA57_RS02140) or SA57_RS02140

87. 3-hydroxyacyl-CoA dehydratase (3-hydroxydecanoyl-CoA), EC 4.2.1.17
   (S)-3-Hydroxydecanoyl-CoA <-> trans-Dec-2-enoyl-CoA + H2O  (cytosol)
   Genes: SA57_RS02140

88. 3-hydroxyacyl-CoA dehydrogenase (3-oxododecanoyl-CoA), EC 1.1.1.35
   3-Oxododecanoyl-CoA + H+ + NADH <-> (S)-3-Hydroxydodecanoyl-CoA + NAD+  (cytosol)
   Genes: (unknown gene and SA57_RS02140) or SA57_RS02140

89. 3-hydroxyacyl-CoA dehydratase (3-hydroxydodecanoyl-CoA), EC 4.2.1.17
   (S)-3-Hydroxydodecanoyl-CoA <-> trans-Dodec-2-enoyl-CoA + H2O  (cytosol)
   Genes: SA57_RS02140

90. 3-hydroxyacyl-CoA dehydrogenase (3-oxotetradecanoyl-CoA), EC 1.1.1.35
   3-Oxotetradecanoyl-CoA + H+ + NADH <-> (S)-3-Hydroxytetradecanoyl-CoA + NAD+  (cytosol)
   Genes: (SA57_RS02140 and unknown gene) or SA57_RS02140

91. 3-hydroxyacyl-CoA dehydratase (3-hydroxytetradecanoyl-CoA), EC 4.2.1.17
   (S)-3-Hydroxytetradecanoyl-CoA <-> H2O + trans-Tetradec-2-enoyl-CoA  (cytosol)
   Genes: SA57_RS02140

92. 3-hydroxyacyl-CoA dehydrogenase (3-oxohexadecanoyl-CoA), EC 1.1.1.35
   3-oxopalmitoyl-CoA(4-) + H+ + NADH <-> (S)-3-Hydroxyhexadecanoyl-CoA + NAD+  (cytosol)
   Genes: (SA57_RS02140 and unknown gene) or SA57_RS02140

93. 3-hydroxyacyl-CoA dehydratase (3-hydroxyhexadecanoyl-CoA), EC 4.2.1.17
   (S)-3-Hydroxyhexadecanoyl-CoA <-> H2O + trans-Hexadec-2-enoyl-CoA  (cytosol)
   Genes: SA57_RS02140

94. 3-hydroxyadipyl-CoA dehydrogenase (NADH), EC 1.1.1.35
   (3S)-3-Hydroxyadipyl-CoA + NAD+ -> H+ + NADH + 3-Oxoadipyl-CoA  (cytosol)
   Genes: (unknown gene and SA57_RS02140) or SA57_RS02140

95. beta-ketoacyl-ACP synthase, EC 2.3.1.41
   Acetyl-ACP + H+ + Malonyl-[acyl-carrier protein] -> acyl carrier protein + Acetoacetyl-ACP + CO2  (cytosol)
   Genes: (SA57_RS09485 and SA57_RS09505) or SA57_RS02190

96. 3-oxoacyl-[acyl-carrier-protein] reductase (n-C4:0), EC 1.1.1.100
   Acetoacetyl-ACP + H+ + NADPH <-> (3R)-3-Hydroxyacyl-[acyl-carrier protein] + NADP+  (cytosol)
   Genes: SA57_RS09495

97. 3-hydroxyacyl-[acyl-carrier-protein] dehydratase (n-C4:0), EC 4.2.1.59
   (3R)-3-Hydroxyacyl-[acyl-carrier protein] -> But-2-enoyl-[acyl-carrier protein] + H2O  (cytosol)

98. enoyl-[acyl-carrier-protein] reductase (NADH) (n-C4:0), EC 1.3.1.9
   But-2-enoyl-[acyl-carrier protein] + H+ + NADH -> Butyryl-ACP (n-C4:0ACP) + NAD+  (cytosol)
   Genes: SA57_RS16015

99. 3-oxoacyl-[acyl-carrier-protein] synthase (n-C6:0), EC 2.3.1.41
   Butyryl-ACP (n-C4:0ACP) + H+ + Malonyl-[acyl-carrier protein] -> 3-Oxohexanoyl-[acyl-carrier protein] + acyl carrier protein + CO2  (cytosol)
   Genes: (SA57_RS09485 and SA57_RS09505) or SA57_RS02190

100. 3-oxoacyl-[acyl-carrier-protein] reductase (n-C6:0), EC 1.1.1.100
   3-Oxohexanoyl-[acyl-carrier protein] + H+ + NADPH <-> (R)-3-Hydroxyhexanoyl-[acyl-carrier protein] + NADP+  (cytosol)
   Genes: SA57_RS09495

101. 3-hydroxyacyl-[acyl-carrier-protein] dehydratase (n-C6:0), EC 4.2.1.59
   (R)-3-Hydroxyhexanoyl-[acyl-carrier protein] -> H2O + trans-Hex-2-enoyl-[acyl-carrier protein]  (cytosol)

102. enoyl-[acyl-carrier-protein] reductase (NADH) (n-C6:0), EC 1.3.1.9
   H+ + NADH + trans-Hex-2-enoyl-[acyl-carrier protein] -> Hexanoyl-ACP (n-C6:0ACP) + NAD+  (cytosol)
   Genes: SA57_RS16015

103. 3-oxoacyl-[acyl-carrier-protein] synthase (n-C8:0), EC 2.3.1.41
   H+ + Hexanoyl-ACP (n-C6:0ACP) + Malonyl-[acyl-carrier protein] -> 3-Oxooctanoyl-[acyl-carrier protein] + acyl carrier protein + CO2  (cytosol)
   Genes: (SA57_RS09485 and SA57_RS09505) or SA57_RS02190

104. 3-oxoacyl-[acyl-carrier-protein] reductase (n-C8:0), EC 1.1.1.100
   3-Oxooctanoyl-[acyl-carrier protein] + H+ + NADPH <-> (R)-3-Hydroxyoctanoyl-[acyl-carrier protein] + NADP+  (cytosol)
   Genes: SA57_RS09495

105. 3-hydroxyacyl-[acyl-carrier-protein] dehydratase (n-C8:0), EC 4.2.1.59
   (R)-3-Hydroxyoctanoyl-[acyl-carrier protein] -> H2O + trans-Oct-2-enoyl-[acyl-carrier protein]  (cytosol)

106. enoyl-[acyl-carrier-protein] reductase (NADH) (n-C8:0), EC 1.3.1.9
   H+ + NADH + trans-Oct-2-enoyl-[acyl-carrier protein] -> NAD+ + Octanoyl-ACP (n-C8:0ACP)  (cytosol)
   Genes: SA57_RS16015

107. 3-oxoacyl-[acyl-carrier-protein] synthase (n-C10:0), EC 2.3.1.41
   H+ + Malonyl-[acyl-carrier protein] + Octanoyl-ACP (n-C8:0ACP) -> 3-Oxodecanoyl-[acyl-carrier protein] + acyl carrier protein + CO2  (cytosol)
   Genes: (SA57_RS09505 and SA57_RS09485) or SA57_RS02190

108. 3-oxoacyl-[acyl-carrier-protein] reductase (n-C10:0), EC 1.1.1.100
   3-Oxodecanoyl-[acyl-carrier protein] + H+ + NADPH <-> (R)-3-Hydroxydecanoyl-[acyl-carrier protein] + NADP+  (cytosol)
   Genes: SA57_RS09495

109. 3-hydroxyacyl-[acyl-carrier-protein] dehydratase (n-C10:0), EC 4.2.1.59
   (R)-3-Hydroxydecanoyl-[acyl-carrier protein] -> H2O + trans-Dec-2-enoyl-[acyl-carrier protein]  (cytosol)

110. enoyl-[acyl-carrier-protein] reductase (NADH) (n-C10:0), EC 1.3.1.9
   H+ + NADH + trans-Dec-2-enoyl-[acyl-carrier protein] -> Decanoyl-ACP (n-C10:0ACP) + NAD+  (cytosol)
   Genes: SA57_RS16015

111. 3-oxoacyl-[acyl-carrier-protein] synthase (n-C12:0), EC 2.3.1.41
   Decanoyl-ACP (n-C10:0ACP) + H+ + Malonyl-[acyl-carrier protein] -> 3-Oxododecanoyl-[acyl-carrier protein] + acyl carrier protein + CO2  (cytosol)
   Genes: (SA57_RS09505 and SA57_RS09485) or SA57_RS02190

112. 3-oxoacyl-[acyl-carrier-protein] reductase (n-C12:0), EC 1.1.1.100
   3-Oxododecanoyl-[acyl-carrier protein] + H+ + NADPH <-> (R)-3-Hydroxydodecanoyl-[acyl-carrier protein] + NADP+  (cytosol)
   Genes: SA57_RS09495

113. 3-hydroxyacyl-[acyl-carrier-protein] dehydratase (n-C12:0), EC 4.2.1.59
   (R)-3-Hydroxydodecanoyl-[acyl-carrier protein] -> H2O + trans-Dodec-2-enoyl-[acyl-carrier protein]  (cytosol)

114. enoyl-[acyl-carrier-protein] reductase (NADH) (n-C12:0), EC 1.3.1.9
   H+ + NADH + trans-Dodec-2-enoyl-[acyl-carrier protein] -> Dodecanoyl-ACP (n-C12:0ACP) + NAD+  (cytosol)
   Genes: SA57_RS16015

115. 3-oxoacyl-[acyl-carrier-protein] synthase (n-C14:0), EC 2.3.1.41
   Dodecanoyl-ACP (n-C12:0ACP) + H+ + Malonyl-[acyl-carrier protein] -> 3-Oxotetradecanoyl-[acyl-carrier protein] + acyl carrier protein + CO2  (cytosol)
   Genes: (SA57_RS09505 and SA57_RS09485) or SA57_RS02190

116. 3-oxoacyl-[acyl-carrier-protein] reductase (n-C14:0), EC 1.1.1.100
   3-Oxotetradecanoyl-[acyl-carrier protein] + H+ + NADPH <-> (R)-3-Hydroxytetradecanoyl-[acyl-carrier protein] + NADP+  (cytosol)
   Genes: SA57_RS09495

117. 3-hydroxyacyl-[acyl-carrier-protein] dehydratase (n-C14:0), EC 4.2.1.59
   (R)-3-Hydroxytetradecanoyl-[acyl-carrier protein] -> H2O + trans-Tetradec-2-enoyl-[acyl-carrier protein]  (cytosol)

118. enoyl-[acyl-carrier-protein] reductase (NADH) (n-C14:0), EC 1.3.1.9
   H+ + NADH + trans-Tetradec-2-enoyl-[acyl-carrier protein] -> Myristoyl-ACP (n-C14:0ACP) + NAD+  (cytosol)
   Genes: SA57_RS16015

119. 3-oxoacyl-[acyl-carrier-protein] synthase (n-C16:0), EC 2.3.1.41
   H+ + Malonyl-[acyl-carrier protein] + Myristoyl-ACP (n-C14:0ACP) -> 3-Oxohexadecanoyl-[acyl-carrier protein] + acyl carrier protein + CO2  (cytosol)
   Genes: (SA57_RS09485 and SA57_RS09505) or SA57_RS02190

120. 3-oxoacyl-[acyl-carrier-protein] reductase (n-C16:0), EC 1.1.1.100
   3-Oxohexadecanoyl-[acyl-carrier protein] + H+ + NADPH <-> R-3-hydroxypalmitoyl-[acyl-carrier protein] + NADP+  (cytosol)
   Genes: SA57_RS09495

121. 3-hydroxyacyl-[acyl-carrier-protein] dehydratase (n-C16:0), EC 4.2.1.59
   R-3-hydroxypalmitoyl-[acyl-carrier protein] -> H2O + trans-Hexadec-2-enoyl-[acyl-carrier protein]  (cytosol)

122. enoyl-[acyl-carrier-protein] reductase (NADH) (n-C16:0), EC 1.3.1.9
   H+ + NADH + trans-Hexadec-2-enoyl-[acyl-carrier protein] -> NAD+ + Palmitoyl-ACP (n-C16:0ACP)  (cytosol)
   Genes: SA57_RS16015

123. 3-oxoacyl-[acyl-carrier-protein] synthase (n-C18:0), EC 2.3.1.41
   H+ + Malonyl-[acyl-carrier protein] + Palmitoyl-ACP (n-C16:0ACP) -> 3-Oxooctadecanoyl-[acyl-carrier protein] + acyl carrier protein + CO2  (cytosol)
   Genes: SA57_RS09505 and SA57_RS09485

124. 3-oxoacyl-[acyl-carrier-protein] reductase (n-C18:0), EC 1.1.1.100
   3-Oxooctadecanoyl-[acyl-carrier protein] + H+ + NADPH <-> (R)-3-Hydroxyoctadecanoyl-[acyl-carrier protein] + NADP+  (cytosol)
   Genes: SA57_RS09495

125. 3-hydroxyacyl-[acyl-carrier-protein] dehydratase (n-C18:0), EC 4.2.1.59
   (R)-3-Hydroxyoctadecanoyl-[acyl-carrier protein] -> H2O + trans-octadec-2-enoyl-[acyl-carrier protein]  (cytosol)

126. enoyl-[acyl-carrier-protein] reductase (NADH) (n-C18:0), EC 1.3.1.9
   H+ + NADH + trans-octadec-2-enoyl-[acyl-carrier protein] -> NAD+ + Octadecanoyl-ACP (n-C18:0ACP)  (cytosol)
   Genes: SA57_RS16015

127. Palmitoyl Coenzyme A Hydrolase
   docosanoylcoa + H2O <-> CoA + Behenic acid + H+  (cytosol)
   Genes: WP_000425488.1 or SA57_RS07045

128. Palmitoyl Coenzyme A Hydrolase, EC 3.1.2.2
   H2O + tetracosanoyl-CoA (n-C24:0CoA) <-> CoA + H+ + lignocerate  (cytosol)
   Genes: SA57_RS07045 or WP_000425488.1

129. RE3237
   H2O + nervonyl coenzyme A <-> CoA + H+ + nervonate  (cytosol)
   Genes: SA57_RS07045 or WP_000425488.1

130. RE3238
   11-cis-eicosenoyl-CoA + H2O <-> Eicosenoic acid + CoA + H+  (cytosol)
   Genes: SA57_RS07045 or WP_000425488.1

131. RE3239
   cis-13-docosenoyl-CoA + H2O <-> CoA + docosenoic acid (C22:1) + H+  (cytosol)
   Genes: WP_000425488.1 or SA57_RS07045

Subsystem: Fatty acid synthesis